Galactose metabolism in Alistipes finegoldii (strain DSM 17242 / JCM 16770 / AHN 2437 / CCUG 46020 / CIP 107999)
Subsystem of Path2Models BMID000000142574, a genome-scale metabolic model of Alistipes finegoldii (strain DSM 17242 / JCM 16770 / AHN 2437 / CCUG 46020 / CIP 107999). It holds 18 reactions and 11 genes.
The model assigns no subsystems; reactions are grouped by the KEGG pathway of their KEGG reaction, so a group may be only a fragment of its pathway. Arrows are two-way because the pipeline did not curate directions.

1. ATP:alpha-D-glucose 6-phosphotransferase (MNXR14890_i), EC 2.7.1.1, 2.7.1.2
   H(+) + alpha-D-glucose 6-phosphate(2-) + ADP <=> ATP + alpha-D-glucose  (intracellular)
   Genes: Alfi_1268 or Alfi_2667

2. alpha-D-Glucose 6-phosphate phosphohydrolase (MNXR14892_i), EC 3.1.3.9
   H2O + alpha-D-glucose 6-phosphate(2-) <=> phosphate + alpha-D-glucose  (intracellular)
   Genes: Alfi_1268 or Alfi_2667

3. ATP:D-tagatose-6-phosphate 1-phosphotransferase (MNXR4173_i), EC 2.7.1.11, 2.7.1.144, 2.7.1.145, 2.7.1.56
   H(+) + D-tagatose 1,6-bisphosphate + ADP <=> ATP + D-tagatofuranose 6-phosphate(2-)  (intracellular)
   Genes: Alfi_2224 or Alfi_2910

4. CTP:D-Tagatose 6-phosphate 1-phosphotransferase (MNXR59463_i), EC 2.7.1.11
   2 H(+) + D-tagatose 1,6-bisphosphate + CDP <=> CTP(3-) + D-tagatofuranose 6-phosphate(2-)  (intracellular)
   Genes: Alfi_2224 or Alfi_2910

5. UTP:D-Tagatose 6-phosphate 1-phosphotransferase (MNXR59464_i), EC 2.7.1.11
   2 H(+) + D-tagatose 1,6-bisphosphate + UDP <=> UTP (3-) + D-tagatofuranose 6-phosphate(2-)  (intracellular)
   Genes: Alfi_2224 or Alfi_2910

6. ITP:D-Tagatose 6-phosphate 1-phosphotransferase (MNXR59465_i), EC 2.7.1.11
   2 H(+) + D-tagatose 1,6-bisphosphate + IDP <=> ITP(3-) + D-tagatofuranose 6-phosphate(2-)  (intracellular)
   Genes: Alfi_2224 or Alfi_2910

7. Raffinose galactohydrolase (MNXR32322_i), EC 3.2.1.22
   H2O + raffinose <=> sucrose + D-galactopyranose  (intracellular)
   Genes: Alfi_1529

8. R03634 (MNXR35877_i), EC 3.2.1.22
   raffinose + D-galactopyranose <=> stachyose + H2O  (intracellular)
   Genes: Alfi_1529

9. R05549 (MNXR59878_i), EC 3.2.1.22
   melibiose + D-galactopyranose <=> manninotriose + H2O  (intracellular)
   Genes: Alfi_1529

10. Galactosylglycerol galactohydrolase (MNXR31560_i), EC 3.2.1.22
   H2O + 3-beta-D-galactosyl-sn-glycerol <=> alditol + D-galactopyranose  (intracellular)
   Genes: Alfi_1529

11. Epimelibiose galactohydrolase (MNXR31168_i), EC 3.2.1.22
   H2O + Epimelibiose <=> D-mannopyranose + D-galactopyranose  (intracellular)
   Genes: Alfi_1529

12. Melibiitol galactohydrolase (MNXR55703_i), EC 3.2.1.22
   H2O + 1-O-β-D-glucopyranosyl-D-mannitol <=> D-glucitol + D-galactopyranose  (intracellular)
   Genes: Alfi_1529

13. 3-O-alpha-D-Galactosyl-1D-myo-inositol galactohydrolase (MNXR31508_i), EC 3.2.1.22
   H2O + alpha-D-galactosyl-(1->3)-1D-myo-inositol <=> myo-inositol + D-galactopyranose  (intracellular)
   Genes: Alfi_1529

14. ATP:D-galactose 1-phosphotransferase (MNXR32659_i), EC 2.7.1.6
   H(+) + alpha-D-galactose 1-phosphate(2-) + ADP <=> ATP + D-galactopyranose  (intracellular)
   Genes: Alfi_2554

15. Galactan galactohydrolase (MNXR59222_i), EC 3.2.1.23
   H2O + galactan <=> galactan + D-galactopyranose  (intracellular)
   Genes: Alfi_1854

16. melibiose galactohydrolase (MNXR31035_i), EC 3.2.1.20, 3.2.1.22
   melibiose + H2O <=> D-glucopyranose + D-galactopyranose  (intracellular)
   Genes: Alfi_1529

17. sucrose glucohydrolase (MNXR55928_i), EC 3.2.1.10, 3.2.1.20, 3.2.1.26, 3.2.1.48
   sucrose + H2O <=> beta-D-fructofuranose + D-glucopyranose  (intracellular)
   Genes: Alfi_0419 or Alfi_1673 or Alfi_2463

18. UDP-glucose 4-epimerase (MNXR55998_i), EC 5.1.3.2
   UDP-D-glucose(2-) <=> UDP-alpha-D-galactose  (intracellular)
   Genes: Alfi_1462

Genes: Alfi_1268, Alfi_2667, Alfi_1529, Alfi_2224, Alfi_2910, Alfi_0419, Alfi_1673, Alfi_2463, Alfi_1462, Alfi_2554, Alfi_1854